KBase model GCF_000019225.1: Glycolysis / Gluconeogenesis
Organism: Cellvibrio japonicus Ueda107
19 reactions and 21 genes.
The model file names no subsystems; reactions are grouped by the subsystem or pathway that their identifiers have in BiGG, VMH, KEGG or MetaCyc, so a group may be only a fragment of its pathway.

1. Salicin 6-phosphate glucohydrolase (rxn03482_c0), EC 3.2.1.86
   H2O + Salicin-6P -> beta-D-Glucose 6-phosphate + Saligenin  (cytosol)
   Genes: CJA_RS15675

2. beta-D-Glucose 6-phosphate ketol-isomerase (rxn02380_c0), EC 5.3.1.9
   beta-D-Glucose 6-phosphate <-> D-fructose-6-phosphate  (cytosol)
   Genes: CJA_RS06615

3. ATP:beta-D-glucose 6-phosphotransferase (rxn01169_c0), EC 2.7.1.1, 2.7.1.2
   ATP + beta-D-Glucose <-> ADP + H+ + beta-D-Glucose 6-phosphate  (cytosol)
   Genes: CJA_RS07305 and CJA_RS15680

4. alpha-D-Glucose 6-phosphate ketol-isomerase (rxn01977_c0), EC 5.1.3.15, 5.3.1.9
   D-glucose-6-phosphate <-> beta-D-Glucose 6-phosphate  (cytosol)
   Genes: CJA_RS06615

5. D-Glyceraldehyde-3-phosphate:NAD+ oxidoreductase(phosphorylating) (rxn00781_c0), EC 1.2.1.12, 1.2.1.59
   NAD + Phosphate + Glyceraldehyde3-phosphate <-> NADH + H+ + 1,3-Bisphospho-D-glycerate  (cytosol)
   Genes: CJA_RS06640

6. ATP:3-phospho-D-glycerate 1-phosphotransferase (rxn01100_c0), EC 2.7.2.3
   ATP + 3-Phosphoglycerate <-> ADP + 1,3-Bisphospho-D-glycerate  (cytosol)
   Genes: CJA_RS01040

7. (S)-Lactate:NAD+ oxidoreductase (rxn00499_c0), EC 1.1.1.27
   NAD + L-Lactate <-> NADH + Pyruvate + H+  (cytosol)
   Genes: CJA_RS05545

8. ATP:pyruvate 2-O-phosphotransferase (rxn00148_c0), EC 2.7.1.40
   ATP + Pyruvate <-> ADP + Phosphoenolpyruvate + H+  (cytosol)
   Genes: CJA_RS06645

9. 2-phospho-D-glycerate hydro-lyase (phosphoenolpyruvate-forming) (rxn00459_c0), EC 4.2.1.11
   2-Phospho-D-glycerate <-> H2O + Phosphoenolpyruvate  (cytosol)
   Genes: CJA_RS10795

10. pyruvate:thiamin diphosphate acetaldehydetransferase (decarboxylating) (rxn00011_c0), EC 1.2.4.1, 2.2.1.6, 4.1.1.1
   Pyruvate + TPP + H+ -> CO2 + 2-Hydroxyethyl-ThPP  (cytosol)
   Genes: (CJA_RS03240 and CJA_RS03245) or CJA_RS06555

11. 2-(alpha-Hydroxyethyl)thiamine diphosphate:lipoamide (rxn02342_c0), EC 1.2.4.1
   Lipoamide + 2-Hydroxyethyl-ThPP <-> TPP + S-Acetyldihydrolipoamide  (cytosol)
   Genes: CJA_RS06555

12. acetyl-CoA:enzyme N6-(dihydrolipoyl)lysine S-acetyltransferase (rxn01871_c0), EC 2.3.1.12
   Acetyl-CoA + Dihydrolipoamide <-> CoA + S-Acetyldihydrolipoamide  (cytosol)
   Genes: CJA_RS06560

13. D-glyceraldehyde-3-phosphate aldose-ketose-isomerase (rxn00747_c0), EC 5.3.1.1
   Glyceraldehyde3-phosphate <-> Glycerone-phosphate  (cytosol)
   Genes: CJA_RS12905 and CJA_RS00920

14. glycogen synthase (ADPGlc) (rxn08615_c0), EC 2.4.1.21
   ADPglucose + glycogen(n-1) <-> ADP + Glycogen  (cytosol)
   Genes: CJA_RS09190

15. Arbutin 6-phosphate glucohydrolase (rxn03481_c0), EC 3.2.1.86
   H2O + Arbutin-6P -> Quinol + beta-D-Glucose 6-phosphate  (cytosol)
   Genes: CJA_RS15675

16. 2-Phospho-D-glycerate 2,3-phosphomutase (rxn01106_c0), EC 5.4.2.1, 5.4.2.11, 5.4.2.12
   2-Phospho-D-glycerate <-> 3-Phosphoglycerate  (cytosol)
   Genes: CJA_RS17125

17. Acetate:CoA ligase (AMP-forming) (rxn00175_c0), EC 6.2.1.1
   ATP + CoA + Acetate <-> PPi + AMP + Acetyl-CoA + H+  (cytosol)
   Genes: CJA_RS14285

18. alpha-D-Glucose 1-phosphate 1,6-phosphomutase (rxn00704_c0), EC 5.4.2.2, 5.4.2.5
   Glucose-1-phosphate <-> D-glucose-6-phosphate  (cytosol)
   Genes: CJA_RS09195 and CJA_RS16985

19. D-glucose 1-epimerase (rxn01171_c0), EC 5.1.3.3
   D-Glucose <-> beta-D-Glucose  (cytosol)
   Genes: CJA_RS03955